Purine catabolism in Campylobacter jejuni subsp jejuni CG8421
Subsystem of AGORA2 Campylobacter jejuni subsp jejuni CG8421, a genome-scale metabolic model of Campylobacter jejuni subsp jejuni CG8421, version 2.01. It holds 5 reactions and 6 genes.

reaction | equation | compartment | EC | gene rule | PMID
5AIZCDC: 5aizc decarboxylase | 5-amino-1-(5-phospho-D-ribosyl)imidazole-4-carboxylate + proton -> 5-amino-1-(5-phospho-D-ribosyl)imidazole + Carbon dioxide | cytosol | 4.1.1.21 | (CJ8421_RS03435 and unknown gene) or CJ8421_RS03435 | -
5HISAH: 5-Hydroxyisourate amidohydrolase | 5-Hydroxyisourate + Water <-> 5-Hydroxy-2-oxo-4-ureido-2,5-dihydro-1H-imidazole-5-carboxylate + proton | cytosol | - | WP_002860607.1 or WP_032592465.1 or CJ8421_RS01260 | -
ADNUC: adenosine hydrolase | Adenosine + Water -> Adenine + D-ribose | cytosol | 3.2.2.8 | CJ8421_RS01655 | -
UICH: 5-Ureido-4-imidazole carboxylate hydrolase | 5-Ureido-4-imidazole carboxylate + Water + 2 proton <-> 4-Amino-5-imidazolecarboxylic acid + Carbon dioxide + Ammonium | cytosol | - | CJ8421_RS04705 | -
URDGLYAH: Ureidoglycine aminohydrolase | Water + Ureidoglycine <-> Ammonium + (-)-Ureidoglycolate | cytosol | 3.5.3.26 | CJ8421_RS04705 | -